AGORA2 Streptococcus parasanguinis F0405: Pyruvate metabolism
Organism: Streptococcus parasanguinis F0405
18 reactions and 26 genes.

- Acetate + ATP <-> Acetyl phosphate + ADP in the cytosol. acetate kinase (EC 2.7.2.1), encoded by WP_003004202.1 or HMPREF9626_RS07075.
- Acetyl-CoA + phosphate <-> Acetyl phosphate + CoA in the cytosol. phosphotransacetylase (EC 2.3.1.8), encoded by HMPREF9626_RS05260 or WP_003003245.1.
- (R)-Acetoin + NAD+ -> Diacetyl + H+ + NADH in the cytosol. acetoin dehydrogenase (EC 1.1.1.5), encoded by HMPREF9626_RS05615.
- (R)-Acetoin <-> (S)-Acetoin in the cytosol. (R)-Acetoin racemase, encoded by WP_003002958.1 or HMPREF9626_RS04940.
- D-Glyceraldehyde + H+ + NADH <-> Glycerol + NAD+ in the cytosol. alcohol dehydrogenase (glycerol) (EC 1.1.1.1), encoded by HMPREF9626_RS06440 or HMPREF9626_RS08795 or HMPREF9626_RS02355.
- L-lactate -> Acetaldehyde + Formate in the cytosol. S lactate acetaldehyde lyase formate forming, encoded by HMPREF9626_RS00590.
- Acetaldehyde + CoA + NAD+ <-> Acetyl-CoA + H+ + NADH in the cytosol. acetaldehyde dehydrogenase (acetylating) (EC 1.2.1.10), encoded by HMPREF9626_RS02355.
- Acetyl-CoA + Carboxybiotin-carboxyl-carrier protein -> Holocarboxylase (biotin covalent bound to Lys residue of apoC) + Malonyl-CoA in the cytosol. Acetyl-CoA:carbon-dioxide ligase (ADP-forming) (EC 6.4.1.2), encoded by unknown gene and HMPREF9626_RS06405.
- 2 Ferricytochrome c + L-lactate -> 2 Ferrocytochrome C + 2 H+ + Pyruvate in the cytosol. L-Lactate dehydrogenase, irreversible, encoded by WP_003003621.1 or HMPREF9626_RS05330.
- 2-Oxobutanoate + H+ + Pyruvate -> (S)-2-Aceto-2-hydroxybutanoate + CO2 in the cytosol. 2-aceto-2-hydroxybutanoate synthase (EC 2.2.1.6), encoded by WP_003004603.1.
- CoA + Pyruvate -> Acetyl-CoA + Formate in the cytosol. pyruvate formate lyase (EC 2.3.1.54), encoded by HMPREF9626_RS08545 or HMPREF9626_RS09520.
- H+ + O2 + phosphate + Pyruvate -> Acetyl phosphate + CO2 + Hydrogen peroxide in the cytosol. pyruvate oxidase (EC 1.2.3.3), encoded by WP_003005687.1 or HMPREF9626_RS08690.
- L-lactate + Ubiquinone-8 -> Pyruvate + Ubiquinol-8 in the cytosol. L-Lactate dehydrogenase (ubiquinone) (EC 1.1.2.3), encoded by HMPREF9626_RS05330 or WP_003003621.1.
- L-lactate + Menaquinone 8 -> Menaquinol 8 + Pyruvate in the cytosol. L-Lactate dehydrogenase (menaquinone) (EC 1.1.2.3), encoded by WP_003003621.1 or HMPREF9626_RS05330.
- H+ + Oxaloacetate + phosphate <-> CO2 + H2O + Phosphoenolpyruvate in the cytosol. phosphoenolpyruvate carboxylase, reversible (EC 4.1.1.31), encoded by WP_037615558.1 or HMPREF9626_RS03885.
- Acetate + Diphosphate -> Acetyl phosphate + phosphate in the cytosol. Pyrophosphate:acetate phosphotransferase, encoded by HMPREF9626_RS02950 or WP_003011576.1.
- H2O + (R)-S-lactoylglutathionate(1-) -> Reduced glutathione + H+ + D-lactate in the cytosol. Hydroxyacylglutathione Hydrolase (EC 3.1.2.6), encoded by HMPREF9626_RS03955.
- Reduced glutathione + methylglyoxal -> (R)-S-lactoylglutathionate(1-) in the cytosol. Lactoylglutathione Lyase (EC 4.4.1.5), encoded by WP_003003384.1 or HMPREF9626_RS06110.

Genes: HMPREF9626_RS02355, HMPREF9626_RS06405, WP_003004603.1, WP_003004202.1, HMPREF9626_RS07075, HMPREF9626_RS05615, WP_003002958.1, HMPREF9626_RS04940, HMPREF9626_RS06440, HMPREF9626_RS08795, HMPREF9626_RS03955, HMPREF9626_RS00590, WP_003003384.1, HMPREF9626_RS06110, WP_003003621.1, HMPREF9626_RS05330, HMPREF9626_RS08545, HMPREF9626_RS09520, WP_037615558.1, HMPREF9626_RS03885, HMPREF9626_RS02950, WP_003011576.1, HMPREF9626_RS05260, WP_003003245.1, WP_003005687.1, HMPREF9626_RS08690